Pathway: Valine, leucine and isoleucine degradation - Burkholderia cepacia GG4
KEGG pathway bct00280
Organism: Burkholderia cepacia GG4 (Prokaryotes > Bacteria > Betaproteobacteria > Burkholderia)
Genes are placed on KEGG's reference pathway by orthology. The organism may not use every step.
Class: Metabolism > Amino acid metabolism

Leucine degradation, leucine => acetoacetate + acetyl-CoA (module M00036, complete in this genome):
1) L-Leucine <=> 4-Methyl-2-oxopentanoate. L-Leucine + 2-Oxoglutarate <=> 4-Methyl-2-oxopentanoate + L-Glutamate (R01090, EC 2.6.1.42). Catalysed by branched-chain amino acid aminotransferase: GEM_0802.
2) 4-Methyl-2-oxopentanoate + Enzyme N6-(lipoyl)lysine => [Dihydrolipoyllysine-residue (2-methylpropanoyl)transferase] S-(3-methylbutanoyl)dihydrolipoyllysine. 4-Methyl-2-oxopentanoate + Thiamin diphosphate <=> 3-Methyl-1-hydroxybutyl-ThPP + CO2 (R07601, EC 1.2.4.4). Catalysed by 2-oxoisovalerate dehydrogenase E1 component subunit alpha: GEM_2217; 2-oxoisovalerate dehydrogenase E1 component subunit beta: GEM_2216. Then: 3-Methyl-1-hydroxybutyl-ThPP + Enzyme N6-(lipoyl)lysine <=> [Dihydrolipoyllysine-residue (2-methylpropanoyl)transferase] S-(3-methylbutanoyl)dihydrolipoyllysine + Thiamin diphosphate (R07602, EC 1.2.4.4). Catalysed by 2-oxoisovalerate dehydrogenase E1 component subunit alpha: GEM_2217; 2-oxoisovalerate dehydrogenase E1 component subunit beta: GEM_2216.
3) [Dihydrolipoyllysine-residue (2-methylpropanoyl)transferase] S-(3-methylbutanoyl)dihydrolipoyllysine => 3-Methylbutanoyl-CoA + Enzyme N6-(dihydrolipoyl)lysine. 3-Methylbutanoyl-CoA + Enzyme N6-(dihydrolipoyl)lysine <=> CoA + [Dihydrolipoyllysine-residue (2-methylpropanoyl)transferase] S-(3-methylbutanoyl)dihydrolipoyllysine (R04097, EC 2.3.1.168). Catalysed by 2-oxoisovalerate dehydrogenase E2 component (dihydrolipoyl transacylase): GEM_2215.
4) Enzyme N6-(dihydrolipoyl)lysine => Enzyme N6-(lipoyl)lysine. Enzyme N6-(dihydrolipoyl)lysine + NAD+ <=> Enzyme N6-(lipoyl)lysine + NADH + H+ (R07618, EC 1.8.1.4). Catalysed by dihydrolipoyl dehydrogenase: GEM_1293, GEM_1923, GEM_2214.
5) From the product of step 3: 3-Methylbutanoyl-CoA => 3-Methylcrotonyl-CoA. 3-Methylbutanoyl-CoA + FAD <=> 3-Methylcrotonyl-CoA + FADH2 (R04095, EC 1.3.8.4, 1.3.8.7). Catalysed by acyl-CoA dehydrogenase: GEM_1747, GEM_4407, GEM_4564, GEM_4689, GEM_5443; isovaleryl-CoA dehydrogenase: GEM_3256.
6) 3-Methylcrotonyl-CoA => 3-Methylglutaconyl-CoA. ATP + 3-Methylcrotonyl-CoA + HCO3- <=> ADP + Orthophosphate + 3-Methylglutaconyl-CoA (R04138, EC 6.4.1.4). Catalysed by 3-methylcrotonyl-CoA carboxylase alpha subunit: GEM_3259; 3-methylcrotonyl-CoA carboxylase beta subunit: GEM_3257.
7) 3-Methylglutaconyl-CoA <=> (S)-3-Hydroxy-3-methylglutaryl-CoA. (S)-3-Hydroxy-3-methylglutaryl-CoA <=> 3-Methylglutaconyl-CoA + H2O (R02085, EC 4.2.1.18). Catalysed by methylglutaconyl-CoA hydratase: GEM_3258, GEM_3931.
8) (S)-3-Hydroxy-3-methylglutaryl-CoA => Acetoacetate. (S)-3-Hydroxy-3-methylglutaryl-CoA <=> Acetyl-CoA + Acetoacetate (R01360, EC 4.1.3.4). Catalysed by hydroxymethylglutaryl-CoA lyase: GEM_0481, GEM_1716.

Further reactions:
3-Methyl-2-oxobutanoic acid + Thiamin diphosphate => 2-Methyl-1-hydroxypropyl-ThPP. 3-Methyl-2-oxobutanoic acid + Thiamin diphosphate <=> 2-Methyl-1-hydroxypropyl-ThPP + CO2 (R07599, EC 1.2.4.4). Catalysed by 2-oxoisovalerate dehydrogenase E1 component subunit alpha: GEM_2217; 2-oxoisovalerate dehydrogenase E1 component subunit beta: GEM_2216.
2-Methyl-1-hydroxypropyl-ThPP + Enzyme N6-(lipoyl)lysine <=> [Dihydrolipoyllysine-residue (2-methylpropanoyl)transferase] S-(2-methylpropanoyl)dihydrolipoyllysine + Thiamin diphosphate (R07600, EC 1.2.4.4). Catalysed by 2-oxoisovalerate dehydrogenase E1 component subunit alpha: GEM_2217; 2-oxoisovalerate dehydrogenase E1 component subunit beta: GEM_2216.
(S)-3-Methyl-2-oxopentanoic acid + Thiamin diphosphate => 2-Methyl-1-hydroxybutyl-ThPP. (S)-3-Methyl-2-oxopentanoic acid + Thiamin diphosphate <=> 2-Methyl-1-hydroxybutyl-ThPP + CO2 (R07603, EC 1.2.4.4). Catalysed by 2-oxoisovalerate dehydrogenase E1 component subunit alpha: GEM_2217; 2-oxoisovalerate dehydrogenase E1 component subunit beta: GEM_2216.
Enzyme N6-(lipoyl)lysine + 2-Methyl-1-hydroxybutyl-ThPP => [Dihydrolipoyllysine-residue (2-methylpropanoyl)transferase] S-(2-methylbutanoyl)dihydrolipoyllysine + Thiamin diphosphate. 2-Methyl-1-hydroxybutyl-ThPP + Enzyme N6-(lipoyl)lysine <=> [Dihydrolipoyllysine-residue (2-methylpropanoyl)transferase] S-(2-methylbutanoyl)dihydrolipoyllysine + Thiamin diphosphate (R07604, EC 1.2.4.4). Catalysed by 2-oxoisovalerate dehydrogenase E1 component subunit alpha: GEM_2217; 2-oxoisovalerate dehydrogenase E1 component subunit beta: GEM_2216.
[Dihydrolipoyllysine-residue (2-methylpropanoyl)transferase] S-(2-methylbutanoyl)dihydrolipoyllysine => (S)-2-Methylbutanoyl-CoA + Enzyme N6-(dihydrolipoyl)lysine. (S)-2-Methylbutanoyl-CoA + Enzyme N6-(dihydrolipoyl)lysine <=> CoA + [Dihydrolipoyllysine-residue (2-methylpropanoyl)transferase] S-(2-methylbutanoyl)dihydrolipoyllysine (R03174, EC 2.3.1.168). Catalysed by 2-oxoisovalerate dehydrogenase E2 component (dihydrolipoyl transacylase): GEM_2215.
(S)-2-Methylbutanoyl-CoA => 2-Methylbut-2-enoyl-CoA. (S)-2-Methylbutanoyl-CoA + Acceptor <=> 2-Methylbut-2-enoyl-CoA + Reduced acceptor (R03172, EC 1.3.8.7). Catalysed by acyl-CoA dehydrogenase: GEM_1747, GEM_4407, GEM_4564, GEM_4689, GEM_5443.
2-Methylbut-2-enoyl-CoA => (2S,3S)-3-Hydroxy-2-methylbutanoyl-CoA. (2S,3S)-3-Hydroxy-2-methylbutanoyl-CoA <=> 2-Methylbut-2-enoyl-CoA + H2O (R04204, EC 4.2.1.17). Catalysed by enoyl-CoA hydratase: GEM_2980; 3-hydroxyacyl-CoA dehydrogenase / enoyl-CoA hydratase / 3-hydroxybutyryl-CoA epimerase / enoyl-CoA isomerase: GEM_4690.
(2S,3S)-3-Hydroxy-2-methylbutanoyl-CoA <=> 2-Methylacetoacetyl-CoA. (2S,3S)-3-Hydroxy-2-methylbutanoyl-CoA + NAD+ <=> 2-Methylacetoacetyl-CoA + NADH + H+ (R04203, EC 1.1.1.35). Catalysed by 3-hydroxyacyl-CoA dehydrogenase / enoyl-CoA hydratase / 3-hydroxybutyryl-CoA epimerase / enoyl-CoA isomerase: GEM_4690.
2-Methylacetoacetyl-CoA => Propanoyl-CoA + Acetyl-CoA. Propanoyl-CoA + Acetyl-CoA <=> CoA + 2-Methylacetoacetyl-CoA (R00927, EC 2.3.1.16). Catalysed by acetyl-CoA acyltransferase: GEM_0722, GEM_1523, GEM_4087, GEM_4093, GEM_4665.
Acetyl-CoA <=> Acetoacetyl-CoA. 2 Acetyl-CoA <=> CoA + Acetoacetyl-CoA (R00238, EC 2.3.1.16, 2.3.1.9). Catalysed by acetyl-CoA C-acetyltransferase: GEM_1523, GEM_4087, GEM_4093, GEM_4665, GEM_0669, GEM_1636; acetyl-CoA acyltransferase: GEM_0722, GEM_1523, GEM_4087, GEM_4093, GEM_4665.
[Dihydrolipoyllysine-residue (2-methylpropanoyl)transferase] S-(2-methylpropanoyl)dihydrolipoyllysine => 2-Methylpropanoyl-CoA + Enzyme N6-(dihydrolipoyl)lysine. 2-Methylpropanoyl-CoA + Enzyme N6-(dihydrolipoyl)lysine <=> CoA + [Dihydrolipoyllysine-residue (2-methylpropanoyl)transferase] S-(2-methylpropanoyl)dihydrolipoyllysine (R02662, EC 2.3.1.168). Catalysed by 2-oxoisovalerate dehydrogenase E2 component (dihydrolipoyl transacylase): GEM_2215.
2-Methylpropanoyl-CoA => 2-Methylprop-2-enoyl-CoA. 2-Methylpropanoyl-CoA + Acceptor <=> 2-Methylprop-2-enoyl-CoA + Reduced acceptor (R02661, EC 1.3.8.7). Catalysed by acyl-CoA dehydrogenase: GEM_1747, GEM_4407, GEM_4564, GEM_4689, GEM_5443.
2-Methylprop-2-enoyl-CoA => (S)-3-Hydroxyisobutyryl-CoA. 2-Methylprop-2-enoyl-CoA + H2O <=> (S)-3-Hydroxyisobutyryl-CoA (R04224, EC 4.2.1.17). Catalysed by enoyl-CoA hydratase: GEM_2980; 3-hydroxyacyl-CoA dehydrogenase / enoyl-CoA hydratase / 3-hydroxybutyryl-CoA epimerase / enoyl-CoA isomerase: GEM_4690.
(S)-3-Hydroxyisobutyrate <=> (S)-Methylmalonate semialdehyde. (S)-3-Hydroxyisobutyrate + NAD+ <=> (S)-Methylmalonate semialdehyde + NADH + H+ (R05066, EC 1.1.1.31). Catalysed by 3-hydroxyisobutyrate dehydrogenase: GEM_3471, GEM_4591.
(S)-Methylmalonate semialdehyde => Methylmalonate. (S)-Methylmalonate semialdehyde + NAD+ + H2O <=> Methylmalonate + NADH + H+ (R03869, EC 1.2.1.3). Catalysed by aldehyde dehydrogenase (NAD+): GEM_1012, GEM_1658, GEM_4717, GEM_5254.
3-Methylcrotonyl-CoA <=> 3-Hydroxyisovaleryl-CoA. 3-Hydroxyisovaleryl-CoA <=> 3-Methylcrotonyl-CoA + H2O (R04137, EC 4.2.1.17). Catalysed by enoyl-CoA hydratase: GEM_2980; 3-hydroxyacyl-CoA dehydrogenase / enoyl-CoA hydratase / 3-hydroxybutyryl-CoA epimerase / enoyl-CoA isomerase: GEM_4690.
Acetoacetate <=> Acetoacetyl-CoA. Succinyl-CoA + Acetoacetate <=> Succinate + Acetoacetyl-CoA (R00410, EC 2.8.3.5). Catalysed by 3-oxoacid CoA-transferase subunit A: GEM_1963; 3-oxoacid CoA-transferase subunit B: GEM_1962.
Acetoacetate => Acetoacetyl-CoA. ATP + Acetoacetate + CoA <=> AMP + Diphosphate + Acetoacetyl-CoA (R01357, EC 6.2.1.16). Catalysed by acetoacetyl-CoA synthetase: GEM_3544.
L-Valine <=> 3-Methyl-2-oxobutanoic acid. L-Valine + 2-Oxoglutarate <=> 3-Methyl-2-oxobutanoic acid + L-Glutamate (R01214, EC 2.6.1.42). Catalysed by branched-chain amino acid aminotransferase: GEM_0802.
2-Methyl-3-oxopropanoate => Propanoyl-CoA. 2-Methyl-3-oxopropanoate + CoA + NAD+ <=> Propanoyl-CoA + CO2 + NADH + H+ (R00922, EC 1.2.1.27). Catalysed by malonate-semialdehyde dehydrogenase (acetylating) / methylmalonate-semialdehyde dehydrogenase: GEM_1998, GEM_3470, GEM_4310, GEM_4590.
L-Isoleucine <=> (S)-3-Methyl-2-oxopentanoic acid. L-Isoleucine + 2-Oxoglutarate <=> (S)-3-Methyl-2-oxopentanoic acid + L-Glutamate (R02199, EC 2.6.1.42). Catalysed by branched-chain amino acid aminotransferase: GEM_0802.
L-3-Aminoisobutanoate <=> (S)-Methylmalonate semialdehyde. L-Alanine + (S)-Methylmalonate semialdehyde <=> Pyruvate + L-3-Aminoisobutanoate (R04187, EC 2.6.1.18). Catalysed by beta-alanine--pyruvate transaminase: GEM_4311.

Modules complete in this genome:
Leucine degradation, leucine => acetoacetate + acetyl-CoA (M00036)
